XR_RA (itsamit/BovineGut): Porphyrin and chlorophyll metabolism
Organism: an organism or community that the file does not name
61 reactions and 26 genes.
The model file names no subsystems; reactions are grouped by the subsystem or pathway that their identifiers have in BiGG, VMH, KEGG or MetaCyc, so a group may be only a fragment of its pathway.

- Pheophorbide a + H2O ⇌ Methanol + Pyropheophorbide a + CO2 in the c0ra. pheophorbide-a hydrolase (decarboxylating) (EC 3.1.1.82), encoded by fig|6666666.1104744.peg.2743 or fig|6666666.1104744.peg.414 or fig|6666666.1104744.peg.517.
- (R)-1-Aminopropan-2-yl phosphate + Adenosylcobyric acid + ATP ⇌ Adenosyl cobinamide phosphate + ADP + Phosphate + H+ in the c0ra. adenosylcobyric acid:(R)-1-aminopropan-2-yl phosphate ligase (EC 6.3.1.10), encoded by fig|6666666.1104744.peg.3463.
- Adenosyl cobinamide + ATP ⇌ ADP + H+ + Adenosyl cobinamide phosphate in the c0ra. Adenosyl cobinamide kinase (EC 2.7.1.156), encoded by fig|6666666.1104744.peg.3066.
- GTP + Adenosyl cobinamide ⇌ GDP + H+ + Adenosyl cobinamide phosphate in the c0ra. rxn04413 (EC 2.7.1.156), encoded by fig|6666666.1104744.peg.3066.
- Adenosyl cobinamide phosphate + GTP → Adenosylcobinamide-GDP + PPi + H+ in the c0ra. Adenosyl cobinamide phosphate guanyltransferase (EC 2.7.7.62), encoded by unknown gene.
- alpha-Ribazole + Adenosylcobinamide-GDP → Calomide + H+ + GMP in the c0ra. Adenosylcobalamin 5'-phosphate synthase (EC 2.7.8.26), encoded by unknown gene.
- tRNA-Glu + ATP + L-Glutamate → L-Glutamyl-tRNA-Glu + PPi + AMP + H+ in the c0ra. L-Glutamate:tRNA(Glu) ligase (AMP-forming) (EC 6.1.1.17, 6.1.1.24), encoded by fig|6666666.1104744.peg.3982.
- 1-Aminopropan-2-ol + ATP + Adenosylcobyric acid ⇌ ADP + Phosphate + H+ + Adenosyl cobinamide in the c0ra. adenosylcobyric acid:(R)-1-aminopropan-2-ol ligase (ADP-forming) (EC 6.3.1.10), encoded by fig|6666666.1104744.peg.3463.
- Dimethylbenzimidazole + Nicotinate ribonucleotide → alpha-Ribazole 5'-phosphate + H+ + Niacin in the c0ra. Nicotinate nucleotide dimethylbenzimidazole phospho D ribosyltransferase (EC 2.4.2.21), encoded by unknown gene.
- alpha-Ribazole 5'-phosphate + H2O → alpha-Ribazole + Phosphate in the c0ra. alpha-ribazole 5-phosphate phosphatase (EC 3.1.3.73), encoded by fig|6666666.1104744.peg.149.
- Cobinamide + H+ + ATP → Triphosphate + Adenosyl cobinamide in the c0ra. ATP:cobinamide Cobeta-adenosyltransferase (EC 2.5.1.17), encoded by unknown gene.
- 2 H2O + 4 fe3 ⇌ 4 Fe2+ + 4 H+ + O2 in the c0ra. Fe(II):oxygen oxidoreductase (EC 1.16.3.1), encoded by unknown gene.
- Heme + 2 H+ ⇌ Protoporphyrin + Fe2+ in the c0ra. protoheme ferro lyase protoporphyrin forming (EC 4.99.1.1), encoded by unknown gene.
- 2 Protoporphyrin + 6 H2O ⇌ 2 ProtoporphyrinogenIX + 3 O2 in the c0ra. Protoporphyrinogen-IX:oxygen oxidoreductase (EC 1.3.3.4), encoded by unknown gene.
- ProtoporphyrinogenIX + 2 CO2 + 2 H2O ⇌ CoproporphyrinogenIII + O2 + 2 H+ in the c0ra. Coproporphyrinogen:oxygen oxidoreductase(decarboxylating) (EC 1.3.3.3), encoded by unknown gene.
- CoproporphyrinogenIII + 4 CO2 ⇌ UroporphyrinogenIII + 4 H+ in the c0ra. Uroporphyrinogen-III carboxy-lyase (EC 4.1.1.37), encoded by unknown gene.
- UroporphyrinogenIII + 2 S-Adenosyl-L-methionine → Precorrin 2 + H+ + 2 S-Adenosyl-homocysteine in the c0ra. S-Adenosyl-L-methionine:uroporphyrin-III C-methyltransferase (EC 2.1.1.107), encoded by unknown gene.
- Precorrin 2 + NAD → Sirohydrochlorin + 2 H+ + NADH in the c0ra. S-Adenosyl-L-methionine:uroporphyrin-III C-methyltransferase (EC 1.3.1.76), encoded by unknown gene.
- Sirohydrochlorin + Fe2+ → Siroheme + 2 H+ in the c0ra. S-Adenosyl-L-methionine:uroporphyrin-III C-methyltransferase (EC 4.99.1.4), encoded by unknown gene.
- Hydroxymethylbilane ⇌ H2O + UroporphyrinogenIII in the c0ra. Hydroxymethylbilane hydro-lyase(cyclizing) (EC 4.2.1.75), no gene assigned.
- 2 5-Aminolevulinate → 2 H2O + H+ + Porphobilinogen in the c0ra. 5-aminolevulinate hydro-lyase (adding 5-aminolevulinate and cyclizing; porphobilinogen-forming) (EC 4.2.1.24), no gene assigned.
- 4 Porphobilinogen + H2O → 4 NH3 + Hydroxymethylbilane in the c0ra. porphobilinogen:(4-[2-carboxyethyl]-3-[carboxymethyl]pyrrol-2-yl)methyltransferase (hydrolysing) (EC 2.5.1.61, 4.3.1.8), no gene assigned.
- Pheophorbide a + H2O ⇌ Methanol + Pyropheophorbide a + CO2 in the c0pr. pheophorbide-a hydrolase (decarboxylating) (EC 3.1.1.82), encoded by fig|6666666.670881.peg.1162 or fig|6666666.670881.peg.1547 or fig|6666666.670881.peg.1033 or fig|6666666.670881.peg.11 or fig|6666666.670881.peg.1677.
- UroporphyrinogenI + 4 H+ ⇌ CoproporphyrinogenI + 4 CO2 in the c0pr. Uroporphyrinogen I carboxy-lyase (EC 4.1.1.37), encoded by fig|6666666.670881.peg.2668.
- L-Threonine phosphate + H+ → CO2 + (R)-1-Aminopropan-2-yl phosphate in the c0pr. L-threonine-O-3-phosphate carboxy-lyase (EC 4.1.1.81), encoded by fig|6666666.670881.peg.2629.
- (R)-1-Aminopropan-2-yl phosphate + Adenosylcobyric acid + ATP ⇌ Adenosyl cobinamide phosphate + ADP + Phosphate + H+ in the c0pr. adenosylcobyric acid:(R)-1-aminopropan-2-yl phosphate ligase (EC 6.3.1.10), encoded by fig|6666666.670881.peg.1141.
- Adenosyl cobinamide + ATP ⇌ ADP + H+ + Adenosyl cobinamide phosphate in the c0pr. Adenosyl cobinamide kinase (EC 2.7.1.156), encoded by fig|6666666.670881.peg.1153 or fig|6666666.670881.peg.425.
- GTP + Adenosyl cobinamide phosphate ⇌ Adenosylcobinamide-GDP + PPi + H+ in the c0pr. Adenosyl cobinamide phosphate guanyltransferase (EC 2.7.7.62), encoded by fig|6666666.670881.peg.1153.
- alpha-Ribazole + Adenosylcobinamide-GDP ⇌ Calomide + H+ + GMP in the c0pr. Adenosylcobalamin 5'-phosphate synthase (EC 2.7.8.26), encoded by fig|6666666.670881.peg.1152.
- GTP + Adenosyl cobinamide ⇌ GDP + H+ + Adenosyl cobinamide phosphate in the c0pr. rxn04413 (EC 2.7.1.156), encoded by fig|6666666.670881.peg.1153 or fig|6666666.670881.peg.425.
- Dimethylbenzimidazole + Nicotinate ribonucleotide ⇌ alpha-Ribazole 5'-phosphate + H+ + Niacin in the c0pr. Nicotinate nucleotide dimethylbenzimidazole phospho D ribosyltransferase (EC 2.4.2.21), encoded by fig|6666666.670881.peg.1154.
- alpha-Ribazole 5'-phosphate + H2O → alpha-Ribazole + Phosphate in the c0pr. alpha-ribazole 5-phosphate phosphatase (EC 3.1.3.73), encoded by unknown gene.
- Precorrin 8 + 3 H+ ⇌ Hydrogenobyrinate in the c0pr. Precorrin 8X 11,12-methylmutase (EC 5.4.1.2, 5.4.99.61), encoded by fig|6666666.670881.peg.1133.
- Cobinamide + H+ + ATP ⇌ Adenosyl cobinamide + Triphosphate in the c0pr. ATP:cobinamide Cobeta-adenosyltransferase (EC 2.5.1.17), encoded by unknown gene.
- Cob(I)yrinate diamide + ATP ⇌ Triphosphate + Adenosyl cobyrinate diamide in the c0pr. ATP:cob(I)yrinic acid-a,c-diamide Cobeta-adenosyltransferase (EC 2.5.1.17), no gene assigned.
- Adenosyl cobyrinate diamide + 4 H2O + 4 ATP + 4 L-Glutamine ⇌ 4 ADP + 4 Phosphate + 4 L-Glutamate + 4 H+ + Adenosylcobyric acid in the c0pr. adenosylcobyric acid synthase (glutamine-hydrolysing) (EC 6.3.5.10), encoded by fig|6666666.670881.peg.1142.
- tRNA-Glu + ATP + L-Glutamate → L-Glutamyl-tRNA-Glu + PPi + AMP + H+ in the c0pr. L-Glutamate:tRNA(Glu) ligase (AMP-forming) (EC 6.1.1.17, 6.1.1.24), encoded by fig|6666666.670881.peg.2278.
- 1-Aminopropan-2-ol + ATP + Adenosylcobyric acid ⇌ ADP + Phosphate + H+ + Adenosyl cobinamide in the c0pr. adenosylcobyric acid:(R)-1-aminopropan-2-ol ligase (ADP-forming) (EC 6.3.1.10), encoded by fig|6666666.670881.peg.1141.
- 4 fe3 + 2 H2O → O2 + 4 Fe2+ + 4 H+ in the c0pr. Fe(II):oxygen oxidoreductase (EC 1.16.3.1), encoded by unknown gene.
- Fe2+ + Sirohydrochlorin ⇌ Siroheme + 2 H+ in the c0pr. S-Adenosyl-L-methionine:uroporphyrin-III C-methyltransferase (EC 4.99.1.4), encoded by unknown gene.
- Heme + 2 H+ ⇌ Fe2+ + Protoporphyrin in the c0pr. protoheme ferro lyase protoporphyrin forming (EC 4.99.1.1), encoded by unknown gene.
- 3 O2 + 2 ProtoporphyrinogenIX ⇌ 2 Protoporphyrin + 6 H2O in the c0pr. Protoporphyrinogen-IX:oxygen oxidoreductase (EC 1.3.3.4), encoded by fig|6666666.670881.peg.2909.
- Cobalt-precorrin 4 + S-Adenosyl-L-methionine ⇌ S-Adenosyl-homocysteine + H+ + Co-precorrin-5A in the c0pr. cobalt-precorrin-4 methyltransferase (EC 2.1.1.271), no gene assigned.
- 2 S-Adenosyl-L-methionine + UroporphyrinogenIII ⇌ 2 S-Adenosyl-homocysteine + Precorrin 2 + H+ in the c0pr. S-Adenosyl-L-methionine:uroporphyrin-III C-methyltransferase (EC 2.1.1.107), encoded by unknown gene.
- Cobalt-precorrin 7 + S-Adenosyl-L-methionine ⇌ S-Adenosyl-homocysteine + H+ + Cobalt-precorrin 8 in the c0pr. S-adenosyl-L-methionine:cobalt-precorrin-7 C5-methyltransferase (EC 2.1.1.289), no gene assigned.
- Cobalt-precorrin 6B + S-Adenosyl-L-methionine ⇌ S-Adenosyl-homocysteine + CO2 + Cobalt-precorrin 7 in the c0pr. S-adenosyl-L-methionine:cobalt-precorrin-6B C15-methyltransferase (C12-decarboxylating) (EC 2.1.1.196), no gene assigned.
- Cobalt-precorrin 5B + S-Adenosyl-L-methionine ⇌ S-Adenosyl-homocysteine + H+ + Cobalt-precorrin 6 in the c0pr. S-adenosyl-L-methionine:cobalt-precorrin-5B (C1)-methyltransferase (EC 2.1.1.195), no gene assigned.
- S-Adenosyl-L-methionine + Cobalt-precorrin 2 ⇌ S-Adenosyl-homocysteine + H+ + Cobalt-factor III in the c0pr. S-adenosyl-L-methionine:cobalt-factor-II C20-methyltransferase (EC 2.1.1.151), no gene assigned.
- Cobalt-precorrin 6 + NADH + 2 H+ ⇌ NAD + Cobalt-precorrin 6B in the c0pr. cobalt-precorrin-6B:NAD+ oxidoreductase (EC 1.3.1.106), no gene assigned.
- Cobalt-precorrin 8 ⇌ Cobyrinate + H+ in the c0pr. precorrin-8X methylmutase (EC 5.4.1.2, 5.4.99.60), encoded by fig|6666666.670881.peg.1133.
- 2 H2O + 2 ATP + 2 L-Glutamine + Cobyrinate → 2 ADP + 2 Phosphate + 2 L-Glutamate + 2 H+ + Cob(II)yrinate diamide in the c0pr. cobyrinate:L-glutamine amido-ligase (ADP-forming) (EC 6.3.5.11), no gene assigned.
- 2 Cob(II)yrinate diamide + FMNH2 ⇌ 2 Cob(I)yrinate diamide + 2 H+ + FMN in the c0pr. cob(II)yrinic acid-a,c-diamide:FMN oxidoreductase (EC 1.16.8.1), no gene assigned.
- Precorrin 2 + NAD ⇌ Sirohydrochlorin + NADH + 2 H+ in the c0pr. S-Adenosyl-L-methionine:uroporphyrin-III C-methyltransferase (EC 1.3.1.76), encoded by unknown gene.
- Co2+ + Sirohydrochlorin ⇌ Cobalt-precorrin 2 + 2 H+ in the c0pr. sirohydrochlorin cobalt-lyase (EC 4.99.1.3), encoded by fig|6666666.670881.peg.1145.
- Co-precorrin-5A + H2O ⇌ Acetaldehyde + Cobalt-precorrin 5B in the c0pr. cobalt-precorrin 5A acylhydrolase (EC 3.7.1.12), no gene assigned.
- 2 5-Aminolevulinate → 2 H2O + H+ + Porphobilinogen in the c0pr. 5-aminolevulinate hydro-lyase (adding 5-aminolevulinate and cyclizing; porphobilinogen-forming) (EC 4.2.1.24), no gene assigned.
- 4 Porphobilinogen + H2O → 4 NH3 + Hydroxymethylbilane in the c0pr. porphobilinogen:(4-[2-carboxyethyl]-3-[carboxymethyl]pyrrol-2-yl)methyltransferase (hydrolysing) (EC 2.5.1.61, 4.3.1.8), no gene assigned.
- Hydroxymethylbilane ⇌ UroporphyrinogenIII + H2O in the c0pr. Hydroxymethylbilane hydro-lyase(cyclizing) (EC 4.2.1.75), encoded by fig|6666666.670881.peg.2406.
- 4 H+ + UroporphyrinogenIII ⇌ 4 CO2 + CoproporphyrinogenIII in the c0pr. Uroporphyrinogen-III carboxy-lyase (EC 4.1.1.37), encoded by fig|6666666.670881.peg.2668.
- CoproporphyrinogenIII + 2 S-Adenosyl-L-methionine ⇌ ProtoporphyrinogenIX + 2 5'-Deoxyadenosine + 2 CO2 + 2 L-Methionine in the c0pr. coproporphyrinogen III S adenosyl L methionine oxidoreductasedecarboxylating (EC 1.3.98.3, 1.3.99.22), encoded by fig|6666666.670881.peg.2908.
- 2 H2O + ProtoporphyrinogenIX + 2 CO2 ⇌ CoproporphyrinogenIII + 2 H+ + O2 in the c0pr. Coproporphyrinogen:oxygen oxidoreductase(decarboxylating) (EC 1.3.3.3), encoded by unknown gene.